One subsystem of 83558.19 (emmamglass/Bacterial_Pathogens_GENRE_Database), a genome-scale metabolic model of Chlamydia pneumoniae: 5 reactions and 2 genes.
The model file names no subsystems; reactions are grouped by the subsystem or pathway that their identifiers have in BiGG, VMH, KEGG or MetaCyc, so a group may be only a fragment of its pathway.
Identifiers like dih:G7047_13310 are KEGG genes, often of other species, which seem to stand in for this genome's matching genes.

1. toluene, ferredoxin:oxygen oxidoreductase, EC 1.14.13.-, 1.14.15.-
   Phenylcarbinol + H2O + Oxidizedferredoxin <-> O2 + 2 H+ + Toluol + Reducedferredoxin  (cytosol)
   Genes: dih:G7047_13310

2. Toluene,NADPH:oxogen oxidoreductase (2-hydroxylating), EC 1.14.13.7
   Toluol + NADPH + O2 + H+ -> o-Cresol + H2O + NADP  (cytosol)
   Genes: acc:BDGL_000470

3. o-Cresol,NADPH:oxogen oxidoreductase (2-hydroxylating), EC 1.14.13.7
   NADPH + O2 + H+ + o-Cresol -> 3-Methylcatechol + H2O + NADP  (cytosol)
   Genes: acc:BDGL_000470

4. rxn03937
   Toluol -> p-Cresol  (cytosol)
   Genes: dih:G7047_13310

5. Toluene,Nadph:Oxogen Oxidoreductase (3-Hydroxylating), EC 1.14.13.-
   NADPH + O2 + H+ + Toluol -> m-Cresol + H2O + NADP  (cytosol)
   Genes: dih:G7047_13310

Genes: acc:BDGL_000470, dih:G7047_13310

Subsystem: Toluene degradation